filtered-Reactions.tbl (DriesClose/Validation-PaRMMoSaHN): stearate biosynthesis I (animals and fungi)
Organism: an organism or community that the file does not name
33 reactions.

1. Butanoate:CoA ligase (AMP-forming) (rxn00873_c0), EC 6.2.1.3
   ATP + CoA + Butyrate -> H+ + AMP + PPi + Butyryl-CoA  (cytosol)

2. Palmitate:CoA ligase (AMP-forming) (rxn00947_c0), EC 6.2.1.3
   ATP + CoA + Palmitate -> H+ + AMP + PPi + Palmitoyl-CoA  (cytosol)

3. FACOAL140(ISO) (rxn05247_c0), EC 6.2.1.3
   ATP + CoA + fa1 -> AMP + PPi + fa1coa  (cytosol)

4. FACOAL150(anteiso) (rxn05248_c0), EC 6.2.1.3
   ATP + CoA + fa4 -> AMP + PPi + fa4coa  (cytosol)

5. FACOAL150(ISO) (rxn05249_c0), EC 6.2.1.3
   ATP + CoA + fa3 -> AMP + PPi + fa3coa  (cytosol)

6. FACOAL160(ISO) (rxn05250_c0), EC 6.2.1.3
   ATP + CoA + fa6 -> AMP + PPi + fa6coa  (cytosol)

7. FACOAL170(anteiso) (rxn05251_c0), EC 6.2.1.3
   ATP + CoA + fa12 -> AMP + PPi + fa12coa  (cytosol)

8. FACOAL170(ISO) (rxn05252_c0), EC 6.2.1.3
   ATP + CoA + fa11 -> AMP + PPi + fa11coa  (cytosol)

9. acyl-coenzyme A ligase (rxn05736_c0), EC 6.2.1.3
   ATP + CoA + Myristic acid -> H+ + AMP + PPi + Myristoyl-CoA  (cytosol)

10. fatty-acid-CoA ligase (decanoate transport via vectoral Co-A coupling) (rxn08448_c0), EC 6.2.1.3
   ATP [cytosol] + CoA [cytosol] + H+ [extracellular space] + Decanoate [extracellular space] -> 2 H+ [cytosol] + AMP [cytosol] + PPi [cytosol] + Decanoyl-CoA [cytosol]

11. fatty-acid-CoA ligase (dodecanoate transport via vectoral Co-A coupling) (rxn08449_c0), EC 6.2.1.3
   ATP [cytosol] + CoA [cytosol] + H+ [extracellular space] + ddca [extracellular space] -> 2 H+ [cytosol] + AMP [cytosol] + PPi [cytosol] + Lauroyl-CoA [cytosol]

12. fatty-acid-CoA ligase (tetradecanoate transport via vectoral Co-A coupling) (rxn08450_c0), EC 6.2.1.3
   ATP [cytosol] + CoA [cytosol] + H+ [extracellular space] + Myristic acid [extracellular space] -> 2 H+ [cytosol] + AMP [cytosol] + PPi [cytosol] + Myristoyl-CoA [cytosol]

13. fatty-acid-CoA ligase (tetradecenoate transport via vectoral Co-A coupling) (rxn08451_c0), EC 6.2.1.3
   ATP [cytosol] + CoA [cytosol] + H+ [extracellular space] + tetradecenoate [extracellular space] -> H+ [cytosol] + AMP [cytosol] + PPi [cytosol] + Tetradecenoyl-CoA [cytosol]

14. fatty-acid-CoA ligase (hexadecanoate transport via vectoral Co-A coupling) (rxn08452_c0), EC 6.2.1.3
   ATP [cytosol] + CoA [cytosol] + H+ [extracellular space] + Palmitate [extracellular space] -> 2 H+ [cytosol] + AMP [cytosol] + PPi [cytosol] + Palmitoyl-CoA [cytosol]

15. fatty-acid-CoA ligase (hexadecenoate transport via vectoral Co-A coupling) (rxn08453_c0), EC 6.2.1.3
   ATP [cytosol] + CoA [cytosol] + H+ [extracellular space] + hexadecenoate [extracellular space] -> H+ [cytosol] + AMP [cytosol] + PPi [cytosol] + Hexadecenoyl-CoA [cytosol]

16. fatty-acid-CoA ligase (octadecanoate transport via vectoral Co-A coupling) (rxn08454_c0), EC 6.2.1.3
   ATP [cytosol] + CoA [cytosol] + H+ [extracellular space] + ocdca [extracellular space] -> 2 H+ [cytosol] + AMP [cytosol] + PPi [cytosol] + strcoa [cytosol]

17. fatty-acid-CoA ligase (octadecenoate transport via vectoral Co-A coupling) (rxn08455_c0), EC 6.2.1.3
   ATP [cytosol] + CoA [cytosol] + H+ [extracellular space] + octadecenoate [extracellular space] -> H+ [cytosol] + AMP [cytosol] + PPi [cytosol] + Octadecenoyl-CoA [cytosol]

18. fatty-acid-CoA ligase (hexanoate transport via vectoral Co-A coupling) (rxn08456_c0), EC 6.2.1.3
   ATP [cytosol] + CoA [cytosol] + H+ [extracellular space] + Hexanoate [extracellular space] -> 2 H+ [cytosol] + AMP [cytosol] + PPi [cytosol] + Hexanoyl-CoA [cytosol]

19. fatty-acid-CoA ligase (octanoate transport via vectoral Co-A coupling) (rxn08457_c0), EC 6.2.1.3
   ATP [cytosol] + CoA [cytosol] + H+ [extracellular space] + octanoate [extracellular space] -> 2 H+ [cytosol] + AMP [cytosol] + PPi [cytosol] + Octanoyl-CoA [cytosol]

20. octanoyl-CoA ligase (rxn09444_c0), EC 6.2.1.3
   ATP + CoA + octanoate -> H+ + AMP + PPi + Octanoyl-CoA  (cytosol)

21. fatty-acid--CoA ligase (octadecynoate) (rxn09447_c0), EC 6.2.1.3
   ATP + CoA + octadecynoate -> AMP + PPi + Octadecynoyl-CoA  (cytosol)

22. acyl-coenzyme A ligase (rxn09449_c0), EC 6.2.1.3
   ATP + CoA + ocdca -> H+ + AMP + PPi + strcoa  (cytosol)

23. acyl-coenzyme A ligase (rxn09452_c0), EC 6.2.1.3
   ATP + CoA + ddca -> H+ + AMP + PPi + Lauroyl-CoA  (cytosol)

24. fatty-acid--CoA ligase (decanoate), peroxisomal (rxn09453_c0), EC 6.2.1.3
   ATP + CoA + Decanoate -> H+ + AMP + PPi + Decanoyl-CoA  (cytosol)

25. fatty-acid--CoA ligase (Iso-C16:1) (rxn10019_c0), EC 6.2.1.3
   ATP + CoA + Fatty acid (Iso-C16:1) <-> H+ + AMP + PPi + Iso-C16:1 CoA  (cytosol)

26. fatty-acid--CoA ligase (anteiso-C17:1) (rxn10020_c0), EC 6.2.1.3
   ATP + CoA + Fatty acid (Anteiso-C17:1) <-> H+ + AMP + PPi + Anteiso-C17:1 CoA  (cytosol)

27. fatty-acid--CoA ligase (Iso-C17:1) (rxn10021_c0), EC 6.2.1.3
   ATP + CoA + Fatty acid (Iso-C17:1) <-> H+ + AMP + PPi + Iso-C17:1 CoA  (cytosol)

28. fatty-acid--CoA ligase (Iso-C14:0) (rxn10404_c0), EC 6.2.1.3
   ATP + CoA + fa1 -> AMP + PPi + Iso-C14:0 CoA  (cytosol)

29. fatty-acid--CoA ligase (anteiso-C15:0) (rxn10405_c0), EC 6.2.1.3
   ATP + CoA + fa4 -> AMP + PPi + Anteiso-C15:0 CoA  (cytosol)

30. fatty-acid--CoA ligase (Iso-C15:0) (rxn10406_c0), EC 6.2.1.3
   ATP + CoA + fa3 -> AMP + PPi + Iso-C15:0 CoA  (cytosol)

31. fatty-acid--CoA ligase (Iso-C16:0) (rxn10407_c0), EC 6.2.1.3
   ATP + CoA + fa6 -> AMP + PPi + Iso-C16:0 CoA  (cytosol)

32. fatty-acid--CoA ligase (Iso-C17:0) (rxn10409_c0), EC 6.2.1.3
   ATP + CoA + fa11 -> AMP + PPi + Iso-C17:0 CoA  (cytosol)

33. acyl coa transferase (c18:1(c9)) (rxn12282_c0), EC 6.2.1.3
   ATP + CoA + Oleate -> H+ + AMP + PPi + cis-octadec-9-enoyl-coa  (cytosol)